Lactobacillus sakei subsp. sakei LS25 (Tjmoutinho/Lactobacillus): Fructose and mannose metabolism
Organism: Latilactobacillus sakei subsp. sakei LS25
9 reactions and 10 genes.
The model file names no subsystems; reactions are grouped by the subsystem or pathway that their identifiers have in BiGG, VMH, KEGG or MetaCyc, so a group may be only a fragment of its pathway.

reaction | equation | compartment | EC | gene rule | PMID
ATP:6-deoxy-L-galactose 1-phosphotransferase | ATP + L-Fucose <-> ADP + H+ + L-Fucose 1-phosphate | cytosol | 2.7.1.52 | 1285582_._4_._peg_._1116 | -
ATP:D-fructose 1-phosphotransferase | ATP + D-Fructose <-> ADP + H+ + D-fructose-1-phosphate | cytosol | 2.7.1.3 | 1285582_._4_._peg_._137 | -
ATP:D-fructose-1-phosphate 6-phosphotransferase | ATP + D-fructose-1-phosphate <-> ADP + H+ + D-fructose-1,6-bisphosphate | cytosol | 2.7.1.56 | 1285582_._4_._peg_._1116 or 1285582_._4_._peg_._826 | -
D-Fructose 1-phosphate D-glyceraldehyde-3-phosphate-lyase | D-fructose-1-phosphate <-> Glycerone-phosphate + D-Glyceraldehyde | cytosol | 4.1.2.13 | 1285582_._4_._peg_._1575 | -
L-Rhamnulose-1-phosphate lactaldehyde-lyase | L-Rhamnulose 1-phosphate <-> Glycerone-phosphate + L-Lactaldehyde | cytosol | 4.1.2.19 | 1285582_._4_._peg_._809 or 1285582_._4_._peg_._338 | -
ATP:D-glyceraldehyde 3-phosphotransferase | ATP + D-Glyceraldehyde <-> ADP + H+ + Glyceraldehyde3-phosphate | cytosol | 2.7.1.28 | 1285582_._4_._peg_._739 | -
L-Rhamnose ketol-isomerase | L-Rhamnose <-> L-Rhamnulose | cytosol | 5.3.1.14 | 1285582_._4_._peg_._808 or 1285582_._4_._peg_._808 | -
ATP:L-rhamnulose 1-phosphotransferase | ATP + L-Rhamnulose <-> ADP + H+ + L-Rhamnulose 1-phosphate | cytosol | 2.7.1.5 | 1285582_._4_._peg_._806 | -
D-Mannose 6-phosphate 1,6-phosphomutase | D-mannose-6-phosphate <-> D-Mannose1-phosphate | cytosol | 5.4.2.8 | 1285582_._4_._peg_._558 | -

Genes: 1285582_._4_._peg_._739, 1285582_._4_._peg_._1116, 1285582_._4_._peg_._826, 1285582_._4_._peg_._806, 1285582_._4_._peg_._137, 1285582_._4_._peg_._1575, 1285582_._4_._peg_._808, 1285582_._4_._peg_._809, 1285582_._4_._peg_._338, 1285582_._4_._peg_._558